One subsystem of AGORA 1.03 Yersinia rohdei ATCC 43380, a genome-scale metabolic model of Yersinia rohdei ATCC 43380: 35 reactions and 41 genes.

- ATP + Cobinamide + H+ <=> Adenosyl cobinamide + triphosphate(5-) in the cytosol. Cobinamide adenyltransferase (EC 2.5.1.17), encoded by g.2092.peg.3092 or g.2092.peg.1788.
- Adenosyl cobinamide + ATP => Adenosyl cobinamide phosphate + ADP + H+ in the cytosol. Adenosyl cobinamide kinase (EC 2.7.1.156), encoded by g.2092.peg.3482 or g.2092.peg.2800.
- Adenosyl cobinamide phosphate + GTP + H+ => Adenosine-GDP-cobinamide + Diphosphate in the cytosol. Adenosyl cobinamide phosphate guanyltransferase (EC 2.7.7.62), encoded by 527004.3.peg.723.
- Adenosine-GDP-cobinamide + N1-(alpha-D-ribosyl)-5,6-dimethylbenzimidazole => Adenosylcobalamin + GMP + H+ in the cytosol. Adenosylcobalamin 5-phosphate synthase (EC 2.7.8.26), encoded by 527004.3.peg.724.
- Adenosyl cobinamide + GTP => Adenosyl cobinamide phosphate + GDP + H+ in the cytosol. Adenosyl cobinamide kinase (GTP), encoded by g.2092.peg.3482 or g.2092.peg.2800.
- 2 S-Adenosyl-L-methionine + Coproporphyrinogen III => 2 CO2 + 2 5-Deoxyadenosine + 2 L-methionine + Protoporphyrinogen IX in the cytosol. Oxygen Independent coproporphyrinogen-III oxidase (EC 1.3.98.3, 1.3.99.22), encoded by g.2092.peg.971.
- 3 Fumarate + Protoporphyrinogen IX => Protoporphyrin + 3 Succinate in the cytosol. protoporphyrinogen oxidase (anaerobic) (EC 1.3.3.4), encoded by g.2092.peg.972.
- S-Adenosyl-L-methionine + Precorrin 3B => S-Adenosyl-L-homocysteine + 3 H+ + Precorrin 4 in the cytosol. precorrin-3B C17-methyltransferase (EC 2.1.1.131), encoded by g.2092.peg.3413.
- S-Adenosyl-L-methionine + Precorrin 1 <=> S-Adenosyl-L-homocysteine + dihydrosirohydrochlorin in the cytosol. S adenosyl L methionine precorrin 1 C methyltransferase, encoded by g.2092.peg.364 or g.2092.peg.258 or g.2092.peg.3341.
- S-Adenosyl-L-methionine + Uroporphyrinogen III <=> S-Adenosyl-L-homocysteine + H+ + Precorrin 1 in the cytosol. S adenosyl L methionine uroporphyrinogen III C methyltransferase, encoded by g.2092.peg.364 or g.2092.peg.3341 or g.2092.peg.258.
- S-Adenosyl-L-methionine + dihydrosirohydrochlorin => S-Adenosyl-L-homocysteine + H+ + Precorrin 3 A in the cytosol. precorrin-2 C20-methyltransferase (EC 2.1.1.130), encoded by g.2092.peg.3690.
- Co2+ + dihydrosirohydrochlorin => cobalt-precorrin 2 + 3 H+ in the cytosol. sirohydrochlorin cobaltochelatase (EC 4.99.1.3), encoded by 527004.3.peg.1303 or 527004.3.peg.1878 or 527004.3.peg.716.
- S-Adenosyl-L-methionine + cobalt-precorrin 2 => S-Adenosyl-L-homocysteine + cobalt-precorrin 3 + H+ in the cytosol. precorrin-2 C20-methyltransferase (EC 2.1.1.151), encoded by 527004.3.peg.717.
- S-Adenosyl-L-methionine + cobalt-precorrin 3 => S-Adenosyl-L-homocysteine + cobalt-precorrin 4 in the cytosol. precorrin-3B C17-methyltransferase (EC 2.1.1.131), encoded by 527004.3.peg.713 or 527004.3.peg.714.
- S-Adenosyl-L-methionine + cobalt-precorrin 4 => S-Adenosyl-L-homocysteine + cobalt-precorrin 5 + H+ in the cytosol. precorrin-4 C11-methyltransferase (EC 2.1.1.133), encoded by 527004.3.peg.712.
- cobalt-precorrin 5 + H2O => acetaldehyde + Cobalt-precorrin-5b + H+ in the cytosol. Precorrin-5 C1-methyltransferase, step 1, encoded by g.2092.peg.3324.
- S-Adenosyl-L-methionine + Cobalt-precorrin-5b => S-Adenosyl-L-homocysteine + cobalt-precorrin 6 in the cytosol. Precorrin-5 C1-methyltransferase, step 2, encoded by g.2092.peg.3358.
- cobalt-precorrin 6 + H+ + NADPH => cobalt-dihydro-precorrin 6 + NADP+ in the cytosol. precorrin-6A reductase (EC 1.3.1.54), encoded by 527004.3.peg.715.
- 2 S-Adenosyl-L-methionine + cobalt-dihydro-precorrin 6 => 2 S-Adenosyl-L-homocysteine + CO2 + cobalt-precorrin 8 + H+ in the cytosol. precorrin-6Y C5,15-methyltransferase (decarboxylating) (EC 2.1.1.132), encoded by 527004.3.peg.711.
- cobalt-precorrin 8 <=> Cobyrinate in the cytosol. precorrin-8X methylmutase (EC 5.4.99.60), encoded by 527004.3.peg.708.
- 2 ATP + Cobyrinate + 2 L-glutamine + H2O => 2 ADP + Cob(II)yrinate a,c diamide + 2 L-glutamate(1-) + H+ + Diphosphate in the cytosol. Cob(II)yrinate a,c-diamide synthase (glutamine-hydrolysing), encoded by 527004.3.peg.706.
- 2 Cob(II)yrinate a,c diamide + NADH => 2 Cob(I)yrinate a,c diamide + H+ + NAD+ in the cytosol. cob(II)yrinic acid a,c-diamide reductase, encoded by 527004.3.peg.2686 or 527004.3.peg.3866.
- ATP + Cob(I)yrinate a,c diamide + H+ => Adenosyl cobyrinate diamide + triphosphate(5-) in the cytosol. cob(I)yrinic acid a,c-diamide adenosyltransferase (EC 2.5.1.17), encoded by 527004.3.peg.2686 or 527004.3.peg.3866.
- Adenosyl cobyrinate diamide + 4 ATP + 4 L-glutamine + 4 H2O => adenosyl-cobyric acid + 4 ADP + 4 L-glutamate(1-) + 4 H+ + 4 phosphate in the cytosol. adenosylcobyric acid synthase (glutamine-hydrolysing) (EC 6.3.5.10), encoded by 527004.3.peg.722.
- adenosyl-cobyric acid + 1-Aminopropan-2-ol + ATP => Adenosyl cobinamide + ADP + H+ + phosphate in the cytosol. adenosylcobinamide-phosphate synthase (EC 6.3.1.10), encoded by g.2092.peg.3921.
- adenosyl-cobyric acid + D-1-Aminopropan-2-ol O-phosphate + ATP => Adenosyl cobinamide phosphate + ADP + H+ + phosphate in the cytosol. adenosylcobinamide-phosphate synthase (EC 6.3.1.10), encoded by 527004.3.peg.707.
- S-Adenosyl-L-methionine + Precorrin 4 => S-Adenosyl-L-homocysteine + H+ + Precorrin 5 in the cytosol. precorrin-4 C11-methyltransferase (EC 2.1.1.133), encoded by g.2092.peg.3334.
- H+ + NADPH + Precorrin 6A => NADP+ + Precorrin 6B in the cytosol. precorrin-6A reductase (EC 1.3.1.54), encoded by g.2092.peg.3042.
- 2 S-Adenosyl-L-methionine + Precorrin 6B => 2 S-Adenosyl-L-homocysteine + CO2 + 2 H+ + Precorrin 8 in the cytosol. precorrin-6Y C5,15-methyltransferase (decarboxylating) (EC 2.1.1.132), encoded by g.2092.peg.3515 or g.2092.peg.3891.
- H+ + Precorrin 8 => Hydrogenobyrinate in the cytosol. precorrin-8X methylmutase (EC 5.4.99.61), encoded by g.2092.peg.3786 or g.2092.peg.2184.
- 2 ATP + 2 L-glutamine + H2O + Hydrogenobyrinate => 2 ADP + 2 L-glutamate(1-) + H+ + Hydrogenobyrinate a,c diamide + Diphosphate in the cytosol. Hydrogenobyrinate  <=> Hydrogenobyrinate a,c diamide, encoded by g.2092.peg.3564.
- N1-(5-Phospho-alpha-D-ribosyl)-5,6-dimethylbenzimidazole + H2O => phosphate + N1-(alpha-D-ribosyl)-5,6-dimethylbenzimidazole in the cytosol. alpha-ribazole 5-phosphate phosphatase (EC 3.1.3.73), encoded by g.2092.peg.3532.
- Co2+ + sirohydrochlorin => cobalt-precorrin 2 + H+ in the cytosol. sirohydrochlorin cobaltochelatase, irreversible, encoded by g.2092.peg.3138.
- Fe2+ + sirohydrochlorin => 3 H+ + Siroheme in the cytosol. sirohydrochlorin ferrochelatase (EC 4.99.1.4), encoded by g.2092.peg.258 or g.2092.peg.364.
- H+ + L-Threonine O-3-phosphate => D-1-Aminopropan-2-ol O-phosphate + CO2 in the cytosol. threonine-phosphate decarboxylase, encoded by g.2092.peg.3104.

Genes: 527004.3.peg.723, g.2092.peg.3921, 527004.3.peg.707, 527004.3.peg.722, g.2092.peg.3482, g.2092.peg.2800, 527004.3.peg.724, g.2092.peg.3092, g.2092.peg.1788, 527004.3.peg.717, 527004.3.peg.713, 527004.3.peg.714, 527004.3.peg.712, g.2092.peg.3324, g.2092.peg.3358, 527004.3.peg.711, 527004.3.peg.715, 527004.3.peg.708, g.2092.peg.971, 527004.3.peg.2686, 527004.3.peg.3866, 527004.3.peg.706, g.2092.peg.364, g.2092.peg.258, g.2092.peg.3341, g.2092.peg.3334, g.2092.peg.3413, g.2092.peg.3690, g.2092.peg.3042, g.2092.peg.3515, g.2092.peg.3891, g.2092.peg.3786, g.2092.peg.2184, g.2092.peg.972, g.2092.peg.3564, g.2092.peg.3532, 527004.3.peg.1303, 527004.3.peg.1878, 527004.3.peg.716, g.2092.peg.3138, g.2092.peg.3104

Subsystem: Vitamin B12 metabolism